# Tryptophan metabolism - Haloplanus rubicundus CBA1113
KEGG pathway haj00380
Organism: Haloplanus rubicundus CBA1113 (Prokaryotes > Archaea > Methanobacteriota > Haloplanus)
Projected from a reference pathway through KEGG orthologs, so not all of it need apply to this organism.
Class: Metabolism > Amino acid metabolism

## Reactions
  3-Hydroxyanthranilate => Cinnavalininate. 2 3-Hydroxyanthranilate + 4 Oxygen <=> Cinnavalininate + 2 Superoxide + 2 Hydrogen peroxide + 2 H+ (R02670, EC 1.11.1.21). Catalysed by catalase-peroxidase: katG (DU500_03225).
  Indole-3-acetaldehyde => Indole-3-acetate. Indole-3-acetaldehyde + NAD+ + H2O <=> Indole-3-acetate + NADH + H+ (R02678, EC 1.2.1.3). Catalysed by aldehyde dehydrogenase (NAD+): DU500_09720.
  (Indol-3-yl)acetamide => Indole-3-acetate. (Indol-3-yl)acetamide + H2O <=> Indole-3-acetate + Ammonia (R03096, EC 3.5.1.4). Catalysed by amidase: DU500_06370.
  3-Indoleacetonitrile => Indole-3-acetate. 3-Indoleacetonitrile + 2 H2O <=> Indole-3-acetate + Ammonia (R03093, EC 3.5.5.1). Catalysed by nitrilase: DU500_09300.
  2-Oxoadipate => Glutaryl-CoA. 2-Oxoadipate + CoA + NAD+ <=> Glutaryl-CoA + CO2 + NADH + H+ (R01933, EC 1.2.1.-). Catalysed by dihydrolipoyl dehydrogenase: lpdA (DU500_02415).
  Glutaryl-CoA => Crotonoyl-CoA. Glutaryl-CoA + Electron-transferring flavoprotein <=> Crotonoyl-CoA + Reduced electron-transferring flavoprotein + CO2 (R02488, EC 1.3.8.6). Catalysed by glutaryl-CoA dehydrogenase: DU500_02120.
  Acetoacetyl-CoA => Acetyl-CoA. 2 Acetyl-CoA <=> CoA + Acetoacetyl-CoA (R00238, EC 2.3.1.9). Catalysed by acetyl-CoA C-acetyltransferase: DU500_01275, DU500_08005, DU500_09415, DU500_10415.
  5-Hydroxyindoleacetaldehyde => 5-Hydroxyindoleacetate. 5-Hydroxyindoleacetaldehyde + NAD+ + H2O <=> 5-Hydroxyindoleacetate + H+ + NADH (R04903, EC 1.2.1.3). Catalysed by aldehyde dehydrogenase (NAD+): DU500_09720.
